AGORA2 Streptococcus mutans TCI 51: Butanoate metabolism
Organism: Streptococcus mutans TCI 51
5 reactions and 9 genes.

- (S)-2-Acetolactate + proton -> (R)-Acetoin + Carbon dioxide in the cytosol. acetolactate decarboxylase (EC 4.1.1.5), encoded by budA or K55_RS0106520.
- (R)-Acetoin + Coenzyme A + Nicotinamide adenine dinucleotide <-> Acetaldehyde + Acetyl-CoA + proton + Nicotinamide adenine dinucleotide - reduced in the cytosol. acetoin dehydrogenase complex (EC 2.3.1.190), encoded by K55_RS0100615 and K55_RS0100620 and K55_RS0100610 and K55_RS0100605.
- R R 2 3 Butanediol + Nicotinamide adenine dinucleotide <-> (R)-Acetoin + proton + Nicotinamide adenine dinucleotide - reduced in the cytosol. R R butanediol dehydrogenase (EC 1.1.1.4), encoded by K55_RS0105975.
- crotonoyl-CoA(4-) + proton + Nicotinamide adenine dinucleotide - reduced <-> Butanoyl-CoA + Nicotinamide adenine dinucleotide in the cytosol. acyl-CoA dehydrogenase (butanoyl-CoA) (EC 1.3.8.1), encoded by K55_RS0104290.
- Water + Nicotinamide adenine dinucleotide + Succinic semialdehyde <-> 2 proton + Nicotinamide adenine dinucleotide - reduced + Succinate in the cytosol. succinate-semialdehyde dehydrogenase (NAD), reversible (EC 1.2.1.16, 1.2.1.24), encoded by K55_RS0109595.